# Biosynthesis of secondary metabolites - Acidithiobacillus ferrooxidans ATCC 23270 (part 1 of 2)
KEGG pathway afr01110
Organism: Acidithiobacillus ferrooxidans ATCC 23270 (Prokaryotes > Bacteria > other Pseudomonadota > Acidithiobacillus)
Derived from the reference map by orthology, which does not show that the pathway is active here.
Class: Pathway map

Valine/isoleucine biosynthesis, pyruvate => valine / 2-oxobutanoate => isoleucine (module M00019, complete in this genome)
1. Pyruvate <=> (S)-2-Acetolactate. (S)-2-Acetolactate + CO2 <=> 2 Pyruvate (R00226, EC 2.2.1.6). Catalysed by acetolactate synthase I/II/III large subunit: ilvB (AFE_0745); acetolactate synthase I/III small subunit: ilvN (AFE_0746).
2. (S)-2-Acetolactate <=> 3-Hydroxy-3-methyl-2-oxobutanoic acid (R05071, EC 1.1.1.86). Catalysed by ketol-acid reductoisomerase: ilvC (AFE_0747).
3. 3-Hydroxy-3-methyl-2-oxobutanoic acid <=> (R)-2,3-Dihydroxy-3-methylbutanoate. (R)-2,3-Dihydroxy-3-methylbutanoate + NADP+ <=> 3-Hydroxy-3-methyl-2-oxobutanoic acid + NADPH + H+ (R04440, EC 1.1.1.86). Catalysed by ketol-acid reductoisomerase: ilvC.
  Alternative to steps 2-3: (S)-2-Acetolactate => (R)-2,3-Dihydroxy-3-methylbutanoate. (R)-2,3-Dihydroxy-3-methylbutanoate + NADP+ <=> (S)-2-Acetolactate + NADPH + H+ (R04439, EC 1.1.1.86). Catalysed by ketol-acid reductoisomerase: ilvC.
4. (R)-2,3-Dihydroxy-3-methylbutanoate <=> 3-Methyl-2-oxobutanoic acid. (R)-2,3-Dihydroxy-3-methylbutanoate <=> 3-Methyl-2-oxobutanoic acid + H2O (R04441, EC 4.2.1.9). Catalysed by dihydroxy-acid dehydratase: ilvD-2 (AFE_0662), ilvD-1 (AFE_1673).
5. 3-Methyl-2-oxobutanoic acid <=> L-Valine. L-Valine + 2-Oxoglutarate <=> 3-Methyl-2-oxobutanoic acid + L-Glutamate (R01214, EC 2.6.1.42). Catalysed by branched-chain amino acid aminotransferase: ilvE (AFE_0547).
6. New starting compound: 2-Oxobutanoate <=> (S)-2-Aceto-2-hydroxybutanoate. Pyruvate + 2-Oxobutanoate <=> (S)-2-Aceto-2-hydroxybutanoate + CO2 (R08648, EC 2.2.1.6). Catalysed by acetolactate synthase I/II/III large subunit: ilvB; acetolactate synthase I/III small subunit: ilvN.
7. (S)-2-Aceto-2-hydroxybutanoate <=> (R)-3-Hydroxy-3-methyl-2-oxopentanoate (R05069, EC 1.1.1.86). Catalysed by ketol-acid reductoisomerase: ilvC.
8. (R)-3-Hydroxy-3-methyl-2-oxopentanoate <=> (R)-2,3-Dihydroxy-3-methylpentanoate. (R)-2,3-Dihydroxy-3-methylpentanoate + NADP+ <=> (R)-3-Hydroxy-3-methyl-2-oxopentanoate + NADPH + H+ (R05068, EC 1.1.1.86). Catalysed by ketol-acid reductoisomerase: ilvC.
9. (R)-2,3-Dihydroxy-3-methylpentanoate <=> (S)-3-Methyl-2-oxopentanoic acid. (R)-2,3-Dihydroxy-3-methylpentanoate <=> (S)-3-Methyl-2-oxopentanoic acid + H2O (R05070, EC 4.2.1.9). Catalysed by dihydroxy-acid dehydratase: ilvD-2, ilvD-1.
10. (S)-3-Methyl-2-oxopentanoic acid <=> L-Isoleucine. L-Isoleucine + 2-Oxoglutarate <=> (S)-3-Methyl-2-oxopentanoic acid + L-Glutamate (R02199, EC 2.6.1.42). Catalysed by branched-chain amino acid aminotransferase: ilvE.

Histidine biosynthesis, PRPP => histidine (module M00026, complete in this genome)
1. 5-Phospho-alpha-D-ribose 1-diphosphate <=> 1-(5-Phospho-D-ribosyl)-ATP. 1-(5-Phospho-D-ribosyl)-ATP + Diphosphate <=> ATP + 5-Phospho-alpha-D-ribose 1-diphosphate (R01071, EC 2.4.2.17). Catalysed by ATP phosphoribosyltransferase: hisG (AFE_3040); ATP phosphoribosyltransferase regulatory subunit: hisZ (AFE_1888).
2. 1-(5-Phospho-D-ribosyl)-ATP <=> Phosphoribosyl-AMP. 1-(5-Phospho-D-ribosyl)-ATP + H2O <=> Phosphoribosyl-AMP + Diphosphate (R04035, EC 3.6.1.31). Catalysed by phosphoribosyl-AMP cyclohydrolase / phosphoribosyl-ATP pyrophosphohydrolase: hisIE (AFE_3047).
3. Phosphoribosyl-AMP <=> 5-(5-Phospho-D-ribosylaminoformimino)-1-(5-phosphoribosyl)-imidazole-4-carboxamide. Phosphoribosyl-AMP + H2O <=> 5-(5-Phospho-D-ribosylaminoformimino)-1-(5-phosphoribosyl)-imidazole-4-carboxamide (R04037, EC 3.5.4.19). Catalysed by phosphoribosyl-AMP cyclohydrolase / phosphoribosyl-ATP pyrophosphohydrolase: hisIE.
4. 5-(5-Phospho-D-ribosylaminoformimino)-1-(5-phosphoribosyl)-imidazole-4-carboxamide <=> N-(5'-Phospho-D-1'-ribulosylformimino)-5-amino-1-(5''-phospho-D-ribosyl)-4-imidazolecarboxamide (R04640, EC 5.3.1.16). Catalysed by phosphoribosylformimino-5-aminoimidazole carboxamide ribotide isomerase: hisA (AFE_3045).
5. N-(5'-Phospho-D-1'-ribulosylformimino)-5-amino-1-(5''-phospho-D-ribosyl)-4-imidazolecarboxamide <=> D-erythro-1-(Imidazol-4-yl)glycerol 3-phosphate. N-(5'-Phospho-D-1'-ribulosylformimino)-5-amino-1-(5''-phospho-D-ribosyl)-4-imidazolecarboxamide + L-Glutamine <=> D-erythro-1-(Imidazol-4-yl)glycerol 3-phosphate + 1-(5'-Phosphoribosyl)-5-amino-4-imidazolecarboxamide + L-Glutamate (R04558, EC 4.3.2.10). Catalysed by imidazole glycerol-phosphate synthase subunit HisF: hisF (AFE_3046); imidazole glycerol-phosphate synthase subunit HisH: hisH (AFE_3044).
6. D-erythro-1-(Imidazol-4-yl)glycerol 3-phosphate <=> 3-(Imidazol-4-yl)-2-oxopropyl phosphate. D-erythro-1-(Imidazol-4-yl)glycerol 3-phosphate <=> 3-(Imidazol-4-yl)-2-oxopropyl phosphate + H2O (R03457, EC 4.2.1.19). Catalysed by imidazoleglycerol-phosphate dehydratase: hisB (AFE_3043).
7. 3-(Imidazol-4-yl)-2-oxopropyl phosphate <=> L-Histidinol phosphate. L-Histidinol phosphate + 2-Oxoglutarate <=> 3-(Imidazol-4-yl)-2-oxopropyl phosphate + L-Glutamate (R03243, EC 2.6.1.9). Catalysed by histidinol-phosphate aminotransferase: hisC-2 (AFE_0898), hisC-1 (AFE_3042).
8. L-Histidinol phosphate <=> L-Histidinol. Reaction R03013. No gene is listed for this step.
9. L-Histidinol <=> L-Histidinal. L-Histidinol + NAD+ <=> L-Histidinal + NADH + H+ (R03012, EC 1.1.1.23). Catalysed by histidinol dehydrogenase: hisD (AFE_3041).
10. L-Histidinal <=> L-Histidine. L-Histidinal + H2O + NAD+ <=> L-Histidine + NADH + H+ (R01163, EC 1.1.1.23). Catalysed by histidinol dehydrogenase: hisD.

Ubiquinone biosynthesis, prokaryotes, chorismate (+ polyprenyl-PP) => ubiquinol (module M00117, complete in this genome)
1. Chorismate <=> 4-Hydroxybenzoate. 4-Hydroxybenzoate + Pyruvate <=> Chorismate (R01302, EC 4.1.3.40). Catalysed by chorismate lyase: AFE_0593; chorismate lyase / 3-hydroxybenzoate synthase: AFE_0789.
2. 4-Hydroxybenzoate + all-trans-Polyprenyl diphosphate <=> 4-Hydroxy-3-polyprenylbenzoate. all-trans-Polyprenyl diphosphate + 4-Hydroxybenzoate <=> 4-Hydroxy-3-polyprenylbenzoate + Diphosphate (R05000, EC 2.5.1.39). Catalysed by 4-hydroxybenzoate polyprenyltransferase: ubiA (AFE_0592).
3. 4-Hydroxy-3-polyprenylbenzoate <=> 2-Polyprenylphenol. 2-Polyprenylphenol + CO2 <=> 4-Hydroxy-3-polyprenylbenzoate (R04985, EC 4.1.1.98). Catalysed by 4-hydroxy-3-polyprenylbenzoate decarboxylase: ubiD (AFE_2383); flavin prenyltransferase: AFE_0647.
4. 2-Polyprenylphenol <=> 2-Polyprenyl-6-hydroxyphenol. 2-Polyprenylphenol + NADPH + H+ + Oxygen <=> 2-Polyprenyl-6-hydroxyphenol + NADP+ + H2O (R08768, EC 1.14.13.240). Catalysed by 2-polyprenylphenol 6-hydroxylase: ubiH-1 (AFE_2389).
5. 2-Polyprenyl-6-hydroxyphenol <=> 2-Polyprenyl-6-methoxyphenol. 2-Polyprenyl-6-hydroxyphenol + S-Adenosyl-L-methionine <=> 2-Polyprenyl-6-methoxyphenol + S-Adenosyl-L-homocysteine (R08769, EC 2.1.1.222). Catalysed by 2-polyprenyl-6-hydroxyphenyl methylase / 3-demethylubiquinone-9 3-methyltransferase: ubiG (AFE_1825).
6. 2-Polyprenyl-6-methoxyphenol <=> 2-Methoxy-6-all-trans-polyprenyl-1,4-benzoquinol. 2-Polyprenyl-6-methoxyphenol + Oxygen <=> 2-Methoxy-6-all-trans-polyprenyl-1,4-benzoquinol + H2O (R12658, EC 1.14.13.-). Catalysed by 2-octaprenyl-6-methoxyphenol hydroxylase: ubiH-2 (AFE_2388).
7. 2-Methoxy-6-all-trans-polyprenyl-1,4-benzoquinol <=> 5-Methoxy-2-methyl-3-(all-trans-polyprenyl)benzene-1,4-diol. S-Adenosyl-L-methionine + 2-Methoxy-6-all-trans-polyprenyl-1,4-benzoquinol <=> S-Adenosyl-L-homocysteine + 5-Methoxy-2-methyl-3-(all-trans-polyprenyl)benzene-1,4-diol (R09737, EC 2.1.1.201). Catalysed by demethylmenaquinone methyltransferase / 2-methoxy-6-polyprenyl-1,4-benzoquinol methylase: ubiE (AFE_0289).
8. 5-Methoxy-2-methyl-3-(all-trans-polyprenyl)benzene-1,4-diol <=> 3-Demethylubiquinol. 5-Methoxy-2-methyl-3-(all-trans-polyprenyl)benzene-1,4-diol + Reduced acceptor + Oxygen <=> 3-Demethylubiquinol + Acceptor + H2O (R12067, EC 1.14.99.60). Catalysed by 3-demethoxyubiquinol 3-hydroxylase: AFE_3239.
9. 3-Demethylubiquinol <=> Ubiquinol. S-Adenosyl-L-methionine + 3-Demethylubiquinol <=> S-Adenosyl-L-homocysteine + Ubiquinol (R12657, EC 2.1.1.64). Catalysed by 2-polyprenyl-6-hydroxyphenyl methylase / 3-demethylubiquinone-9 3-methyltransferase: ubiG.

Ubiquinone biosynthesis, O2-independent, prokaryotes, chorismate (+ polyprenyl-PP) => ubiquinol (module M00989, complete in this genome)
1. Chorismate <=> 4-Hydroxybenzoate. Reaction R01302 (AFE_0593, AFE_0789), as in step 1 of module M00117.
2. 4-Hydroxybenzoate + all-trans-Polyprenyl diphosphate <=> 4-Hydroxy-3-polyprenylbenzoate. Reaction R05000 (ubiA), as in step 2 of module M00117.
3. 4-Hydroxy-3-polyprenylbenzoate <=> 2-Polyprenylphenol. Reaction R04985 (ubiD, AFE_0647), as in step 3 of module M00117.
4. 2-Polyprenylphenol <=> 2-Polyprenyl-6-hydroxyphenol. 2-Polyprenylphenol + Prephenate + Acceptor <=> 2-Polyprenyl-6-hydroxyphenol + Phenylpyruvate + CO2 + Reduced acceptor (R13439, EC 1.97.1.15). Catalysed by 2-(all-trans-polyprenyl)phenol 6-hydroxylase (prephenate) UbiU: AFE_2723; 2-(all-trans-polyprenyl)phenol 6-hydroxylase (prephenate) UbiV: yhbV (AFE_2722).
5. 2-Polyprenyl-6-hydroxyphenol <=> 2-Polyprenyl-6-methoxyphenol. Reaction R08769 (ubiG), as in step 5 of module M00117.
6. 2-Polyprenyl-6-methoxyphenol <=> 2-Methoxy-6-all-trans-polyprenyl-1,4-benzoquinol. 2-Polyprenyl-6-methoxyphenol + Prephenate + Acceptor <=> 2-Methoxy-6-all-trans-polyprenyl-1,4-benzoquinol + Phenylpyruvate + CO2 + Reduced acceptor (R13440, EC 1.97.1.15). Catalysed by 2-(all-trans-polyprenyl)phenol 6-hydroxylase (prephenate) UbiU: AFE_2723; 2-(all-trans-polyprenyl)phenol 6-hydroxylase (prephenate) UbiV: yhbV.
7. 2-Methoxy-6-all-trans-polyprenyl-1,4-benzoquinol <=> 5-Methoxy-2-methyl-3-(all-trans-polyprenyl)benzene-1,4-diol. Reaction R09737 (ubiE), as in step 7 of module M00117.
8. 5-Methoxy-2-methyl-3-(all-trans-polyprenyl)benzene-1,4-diol <=> 3-Demethylubiquinol. 5-Methoxy-2-methyl-3-(all-trans-polyprenyl)benzene-1,4-diol + Prephenate + Acceptor <=> 3-Demethylubiquinol + Phenylpyruvate + CO2 + Reduced acceptor (R13441, EC 1.97.1.15). Catalysed by 2-(all-trans-polyprenyl)phenol 6-hydroxylase (prephenate) UbiU: AFE_2723; 2-(all-trans-polyprenyl)phenol 6-hydroxylase (prephenate) UbiV: yhbV.
9. 3-Demethylubiquinol <=> Ubiquinol. Reaction R12657 (ubiG), as in step 9 of module M00117.

Shikimate pathway, phosphoenolpyruvate + erythrose-4P => chorismate (module M00022, complete in this genome)
1. Phosphoenolpyruvate + D-Erythrose 4-phosphate <=> 2-Dehydro-3-deoxy-D-arabino-heptonate 7-phosphate. Phosphoenolpyruvate + D-Erythrose 4-phosphate + H2O <=> 2-Dehydro-3-deoxy-D-arabino-heptonate 7-phosphate + Orthophosphate (R01826, EC 2.5.1.54). Catalysed by 3-deoxy-7-phosphoheptulonate synthase: AFE_0899, AFE_2671.
2. 2-Dehydro-3-deoxy-D-arabino-heptonate 7-phosphate <=> 3-Dehydroquinate. 2-Dehydro-3-deoxy-D-arabino-heptonate 7-phosphate <=> 3-Dehydroquinate + Orthophosphate (R03083, EC 4.2.3.4). Catalysed by 3-dehydroquinate synthase: aroB (AFE_0733).
3. 3-Dehydroquinate <=> 3-Dehydroshikimate. 3-Dehydroquinate <=> 3-Dehydroshikimate + H2O (R03084, EC 4.2.1.10). Catalysed by 3-dehydroquinate dehydratase II: aroQ (AFE_0197).
4. 3-Dehydroshikimate <=> Shikimate. Shikimate + NADP+ <=> 3-Dehydroshikimate + NADPH + H+ (R02413, EC 1.1.1.25). Catalysed by shikimate dehydrogenase: aroE (AFE_0182).
5. Shikimate <=> Shikimate 3-phosphate. ATP + Shikimate <=> ADP + Shikimate 3-phosphate (R02412, EC 2.7.1.71). Catalysed by shikimate kinase: aroK (AFE_0734); shikimate kinase / 3-dehydroquinate synthase: aroB.
6. Shikimate 3-phosphate <=> 5-O-(1-Carboxyvinyl)-3-phosphoshikimate. Phosphoenolpyruvate + Shikimate 3-phosphate <=> Orthophosphate + 5-O-(1-Carboxyvinyl)-3-phosphoshikimate (R03460, EC 2.5.1.19). Catalysed by 3-phosphoshikimate 1-carboxyvinyltransferase: aroA (AFE_0901).
7. 5-O-(1-Carboxyvinyl)-3-phosphoshikimate <=> Chorismate. 5-O-(1-Carboxyvinyl)-3-phosphoshikimate <=> Chorismate + Orthophosphate (R01714, EC 4.2.3.5). Catalysed by chorismate synthase: aroC (AFE_1972).

Tryptophan biosynthesis, chorismate => tryptophan (module M00023, complete in this genome)
1. Chorismate <=> Anthranilate. Chorismate + Ammonia <=> Anthranilate + Pyruvate + H2O (R00985, EC 4.1.3.27). Catalysed by anthranilate synthase component I: trpE (AFE_3245); anthranilate synthase component II: pabA (AFE_3244). Alternatively: Chorismate + L-Glutamine <=> Anthranilate + Pyruvate + L-Glutamate (R00986, EC 4.1.3.27). Catalysed by anthranilate synthase component I: trpE; anthranilate synthase component II: pabA.
2. Anthranilate <=> N-(5-Phospho-D-ribosyl)anthranilate. N-(5-Phospho-D-ribosyl)anthranilate + Diphosphate <=> Anthranilate + 5-Phospho-alpha-D-ribose 1-diphosphate (R01073, EC 2.4.2.18). Catalysed by anthranilate phosphoribosyltransferase: trpD (AFE_3243).
3. N-(5-Phospho-D-ribosyl)anthranilate <=> 1-(2-Carboxyphenylamino)-1-deoxy-D-ribulose 5-phosphate (R03509, EC 5.3.1.24). Catalysed by phosphoribosylanthranilate isomerase: trpF (AFE_2070).
4. 1-(2-Carboxyphenylamino)-1-deoxy-D-ribulose 5-phosphate <=> Indoleglycerol phosphate. 1-(2-Carboxyphenylamino)-1-deoxy-D-ribulose 5-phosphate <=> Indoleglycerol phosphate + CO2 + H2O (R03508, EC 4.1.1.48). Catalysed by indole-3-glycerol phosphate synthase: trpC (AFE_3242).
5. Indoleglycerol phosphate <=> L-Tryptophan. L-Serine + Indoleglycerol phosphate <=> L-Tryptophan + D-Glyceraldehyde 3-phosphate + H2O (R02722, EC 4.2.1.20). Catalysed by tryptophan synthase alpha chain: trpA (AFE_2068); tryptophan synthase beta chain: trpB (AFE_2069).

Threonine biosynthesis, aspartate => homoserine => threonine (module M00018, complete in this genome)
1. L-Aspartate <=> 4-Phospho-L-aspartate. ATP + L-Aspartate <=> ADP + 4-Phospho-L-aspartate (R00480, EC 2.7.2.4). Catalysed by aspartate kinase: AFE_0407.
2. 4-Phospho-L-aspartate <=> L-Aspartate 4-semialdehyde. L-Aspartate 4-semialdehyde + Orthophosphate + NADP+ <=> 4-Phospho-L-aspartate + NADPH + H+ (R02291, EC 1.2.1.11). Catalysed by aspartate-semialdehyde dehydrogenase: asd (AFE_2074).
3. L-Aspartate 4-semialdehyde <=> L-Homoserine. L-Homoserine + NAD+ <=> L-Aspartate 4-semialdehyde + NADH + H+ (R01773, EC 1.1.1.3). Catalysed by homoserine dehydrogenase: metM (AFE_0473). Alternatively: L-Homoserine + NADP+ <=> L-Aspartate 4-semialdehyde + NADPH + H+ (R01775, EC 1.1.1.3). Catalysed by homoserine dehydrogenase: metM.
4. L-Homoserine <=> O-Phospho-L-homoserine. ATP + L-Homoserine <=> ADP + O-Phospho-L-homoserine (R01771, EC 2.7.1.39). Catalysed by homoserine kinase type II: thrB (AFE_3097).
5. O-Phospho-L-homoserine <=> L-Threonine. O-Phospho-L-homoserine + H2O <=> L-Threonine + Orthophosphate (R01466, EC 4.2.3.1). Catalysed by threonine synthase: thrC (AFE_0474).

Leucine biosynthesis, 2-oxoisovalerate => 2-oxoisocaproate (module M00432, complete in this genome)
1. 3-Methyl-2-oxobutanoic acid + Acetyl-CoA <=> alpha-Isopropylmalate. alpha-Isopropylmalate + CoA <=> Acetyl-CoA + 3-Methyl-2-oxobutanoic acid + H2O (R01213, EC 2.3.3.13). Catalysed by 2-isopropylmalate synthase: leuA-2 (AFE_1989), leuA-1 (AFE_2596).
2. alpha-Isopropylmalate <=> (2R,3S)-3-Isopropylmalate. alpha-Isopropylmalate <=> 2-Isopropylmaleate + H2O (R03968, EC 4.2.1.33). Catalysed by 3-isopropylmalate/(R)-2-methylmalate dehydratase large subunit: leuC (AFE_0624); 3-isopropylmalate/(R)-2-methylmalate dehydratase small subunit: leuD (AFE_0626). Then: (2R,3S)-3-Isopropylmalate <=> 2-Isopropylmaleate + H2O (R04001, EC 4.2.1.33). Catalysed by 3-isopropylmalate/(R)-2-methylmalate dehydratase large subunit: leuC; 3-isopropylmalate/(R)-2-methylmalate dehydratase small subunit: leuD.
3. (2R,3S)-3-Isopropylmalate => 4-Methyl-2-oxopentanoate. (2R,3S)-3-Isopropylmalate + NAD+ <=> (2S)-2-Isopropyl-3-oxosuccinate + NADH + H+ (R04426, EC 1.1.1.85). Catalysed by 3-isopropylmalate dehydrogenase: leuB (AFE_2075). Then: 4-Methyl-2-oxopentanoate + CO2 <=> (2S)-2-Isopropyl-3-oxosuccinate (R01652). Non-enzymatic.

dTDP-L-Rha biosynthesis, Glc-1P => dTDP-L-Rha (module M00793, complete in this genome)
1. D-Glucose 1-phosphate <=> dTDP-glucose. dTTP + D-Glucose 1-phosphate <=> Diphosphate + dTDP-glucose (R02328, EC 2.7.7.24). Catalysed by glucose-1-phosphate thymidylyltransferase: rfbA (AFE_3295).
2. dTDP-glucose <=> dTDP-4-oxo-6-deoxy-D-glucose. dTDP-glucose <=> dTDP-4-oxo-6-deoxy-D-glucose + H2O (R06513, EC 4.2.1.46). Catalysed by dTDP-glucose 4,6-dehydratase: rfbB (AFE_0441).
3. dTDP-4-oxo-6-deoxy-D-glucose <=> dTDP-4-dehydro-beta-L-rhamnose (R06514, EC 5.1.3.13). Catalysed by dTDP-4-dehydrorhamnose 3,5-epimerase: rfbC (AFE_3294).
4. dTDP-4-dehydro-beta-L-rhamnose <=> dTDP-L-rhamnose. dTDP-L-rhamnose + NADP+ <=> dTDP-4-dehydro-beta-L-rhamnose + NADPH + H+ (R02777, EC 1.1.1.133). Catalysed by dTDP-4-dehydrorhamnose reductase: rfbD (AFE_0442).

Heme biosynthesis, plants and bacteria, glutamate => heme (module M00121, partly present)
1. L-Glutamate <=> L-Glutamyl-tRNA(Glu). tRNA(Glu) + L-Glutamate + ATP <=> L-Glutamyl-tRNA(Glu) + Diphosphate + AMP (R05578, EC 6.1.1.17). Catalysed by glutamyl-tRNA synthetase: gltX-2 (AFE_0422).
2. L-Glutamyl-tRNA(Glu) <=> (S)-4-Amino-5-oxopentanoate. L-Glutamyl-tRNA(Glu) + NADPH + H+ <=> (S)-4-Amino-5-oxopentanoate + tRNA(Glu) + NADP+ (R04109, EC 1.2.1.70). Catalysed by glutamyl-tRNA reductase: hemA (AFE_2761).
3. (S)-4-Amino-5-oxopentanoate <=> 5-Aminolevulinate. 5-Aminolevulinate <=> (S)-4-Amino-5-oxopentanoate (R02272, EC 5.4.3.8). Catalysed by glutamate-1-semialdehyde 2,1-aminomutase: hemL (AFE_3303).
4. 5-Aminolevulinate <=> Porphobilinogen. 2 5-Aminolevulinate <=> Porphobilinogen + 2 H2O (R00036, EC 4.2.1.24). Catalysed by porphobilinogen synthase: hemB (AFE_3298).
5. Porphobilinogen <=> Hydroxymethylbilane. 4 Porphobilinogen + H2O <=> Hydroxymethylbilane + 4 Ammonia (R00084, EC 2.5.1.61). Catalysed by hydroxymethylbilane synthase: hemC (AFE_3300).
6. Hydroxymethylbilane <=> Uroporphyrinogen III. Reaction R03165. No gene is listed for this step.
7. Uroporphyrinogen III <=> Coproporphyrinogen III. Uroporphyrinogen III <=> Coproporphyrinogen III + 4 CO2 (R03197, EC 4.1.1.37). Catalysed by uroporphyrinogen decarboxylase: hemE (AFE_0728).
8. Coproporphyrinogen III <=> Protoporphyrinogen IX. Coproporphyrinogen III + Oxygen <=> Protoporphyrinogen IX + 2 CO2 + 2 H2O (R03220, EC 1.3.3.3). Catalysed by coproporphyrinogen III oxidase: hemF (AFE_2263). Alternatively: Coproporphyrinogen III + 2 S-Adenosyl-L-methionine <=> Protoporphyrinogen IX + 2 CO2 + 2 L-Methionine + 2 5'-Deoxyadenosine (R06895, EC 1.3.98.3). Catalysed by oxygen-independent coproporphyrinogen III oxidase: hemN (AFE_0134).
9. Protoporphyrinogen IX <=> Protoporphyrin. Protoporphyrinogen IX + 3 Oxygen <=> Protoporphyrin + 3 Hydrogen peroxide (R03222, EC 1.3.3.4). Catalysed by protoporphyrinogen/coproporphyrinogen III oxidase: hemG (AFE_0570).
10. Protoporphyrin <=> Heme. Protoporphyrin + Fe2+ <=> Heme + 2 H+ (R00310, EC 4.98.1.1). Catalysed by protoporphyrin/coproporphyrin ferrochelatase: hemH (AFE_0179).

Riboflavin biosynthesis, plants and bacteria, GTP => riboflavin/FMN/FAD (module M00125, partly present)
1. GTP <=> 2,5-Diamino-6-(5-phospho-D-ribosylamino)pyrimidin-4(3H)-one. GTP + 4 H2O <=> Formate + 2,5-Diamino-6-(5-phospho-D-ribosylamino)pyrimidin-4(3H)-one + 2 Orthophosphate (R00425, EC 3.5.4.25). Catalysed by 3,4-dihydroxy 2-butanone 4-phosphate synthase / GTP cyclohydrolase II: ribBA (AFE_0299).
2. 2,5-Diamino-6-(5-phospho-D-ribosylamino)pyrimidin-4(3H)-one <=> 5-Amino-6-(5'-phosphoribosylamino)uracil. 2,5-Diamino-6-(5-phospho-D-ribosylamino)pyrimidin-4(3H)-one + H2O <=> 5-Amino-6-(5'-phosphoribosylamino)uracil + Ammonia (R03459, EC 3.5.4.26). Catalysed by diaminohydroxyphosphoribosylaminopyrimidine deaminase / 5-amino-6-(5-phosphoribosylamino)uracil reductase: ribD (AFE_0297).
3. 5-Amino-6-(5'-phosphoribosylamino)uracil <=> 5-Amino-6-(5'-phospho-D-ribitylamino)uracil. 5-Amino-6-(5'-phospho-D-ribitylamino)uracil + NADP+ <=> 5-Amino-6-(5'-phosphoribosylamino)uracil + NADPH + H+ (R03458, EC 1.1.1.193). Catalysed by diaminohydroxyphosphoribosylaminopyrimidine deaminase / 5-amino-6-(5-phosphoribosylamino)uracil reductase: ribD.
4. 5-Amino-6-(5'-phospho-D-ribitylamino)uracil <=> 5-Amino-6-(1-D-ribitylamino)uracil. Reaction R07280. No gene is listed for this step.
5. New starting compound: D-Ribulose 5-phosphate <=> L-3,4-Dihydroxybutan-2-one 4-phosphate. D-Ribulose 5-phosphate <=> L-3,4-Dihydroxybutan-2-one 4-phosphate + Formate (R07281, EC 4.1.99.12). Catalysed by 3,4-dihydroxy 2-butanone 4-phosphate synthase: ribB (AFE_1994); 3,4-dihydroxy 2-butanone 4-phosphate synthase / GTP cyclohydrolase II: ribBA.
6. 5-Amino-6-(1-D-ribitylamino)uracil + L-3,4-Dihydroxybutan-2-one 4-phosphate <=> 6,7-Dimethyl-8-(D-ribityl)lumazine. 5-Amino-6-(1-D-ribitylamino)uracil + L-3,4-Dihydroxybutan-2-one 4-phosphate <=> 6,7-Dimethyl-8-(D-ribityl)lumazine + 2 H2O + Orthophosphate (R04457, EC 2.5.1.78). Catalysed by 6,7-dimethyl-8-ribityllumazine synthase: ribH (AFE_0300).
7. 6,7-Dimethyl-8-(D-ribityl)lumazine <=> Riboflavin. 2 6,7-Dimethyl-8-(D-ribityl)lumazine <=> Riboflavin + 5-Amino-6-(1-D-ribitylamino)uracil (R00066, EC 2.5.1.9). Catalysed by riboflavin synthase: ribE (AFE_0298).
8. Riboflavin <=> FMN. ATP + Riboflavin <=> ADP + FMN (R00549, EC 2.7.1.26). Catalysed by riboflavin kinase / FMN adenylyltransferase: ribF (AFE_0557).
9. FMN <=> FAD. ATP + FMN <=> Diphosphate + FAD (R00161, EC 2.7.7.2). Catalysed by riboflavin kinase / FMN adenylyltransferase: ribF.

C5 isoprenoid biosynthesis, non-mevalonate pathway (module M00096, partly present)
1. D-Glyceraldehyde 3-phosphate + Pyruvate <=> 1-Deoxy-D-xylulose 5-phosphate. Pyruvate + D-Glyceraldehyde 3-phosphate <=> 1-Deoxy-D-xylulose 5-phosphate + CO2 (R05636, EC 2.2.1.7). Catalysed by 1-deoxy-D-xylulose-5-phosphate synthase: dxs (AFE_1974).
2. 1-Deoxy-D-xylulose 5-phosphate <=> 2-C-Methyl-D-erythritol 4-phosphate. 2-C-Methyl-D-erythritol 4-phosphate + NADP+ <=> 1-Deoxy-D-xylulose 5-phosphate + NADPH + H+ (R05688, EC 1.1.1.267). Catalysed by 1-deoxy-D-xylulose-5-phosphate reductoisomerase: dxr (AFE_1450).
3. 2-C-Methyl-D-erythritol 4-phosphate <=> 4-(Cytidine 5'-diphospho)-2-C-methyl-D-erythritol. 2-C-Methyl-D-erythritol 4-phosphate + CTP <=> 4-(Cytidine 5'-diphospho)-2-C-methyl-D-erythritol + Diphosphate (R05633, EC 2.7.7.60). Catalysed by 2-C-methyl-D-erythritol 4-phosphate cytidylyltransferase: ispD (AFE_0370).
4. 4-(Cytidine 5'-diphospho)-2-C-methyl-D-erythritol <=> 2-Phospho-4-(cytidine 5'-diphospho)-2-C-methyl-D-erythritol. 4-(Cytidine 5'-diphospho)-2-C-methyl-D-erythritol + ATP <=> 2-Phospho-4-(cytidine 5'-diphospho)-2-C-methyl-D-erythritol + ADP (R05634, EC 2.7.1.148). Catalysed by 4-diphosphocytidyl-2-C-methyl-D-erythritol kinase: ispE (AFE_2764).
5. 2-Phospho-4-(cytidine 5'-diphospho)-2-C-methyl-D-erythritol <=> 2-C-Methyl-D-erythritol 2,4-cyclodiphosphate. 2-Phospho-4-(cytidine 5'-diphospho)-2-C-methyl-D-erythritol <=> 2-C-Methyl-D-erythritol 2,4-cyclodiphosphate + CMP (R05637, EC 4.6.1.12). Catalysed by 2-C-methyl-D-erythritol 2,4-cyclodiphosphate synthase: ispF (AFE_0371).
6. 2-C-Methyl-D-erythritol 2,4-cyclodiphosphate <=> 1-Hydroxy-2-methyl-2-butenyl 4-diphosphate. 2-C-Methyl-D-erythritol 2,4-cyclodiphosphate + 2 Reduced ferredoxin <=> 1-Hydroxy-2-methyl-2-butenyl 4-diphosphate + H2O + 2 Oxidized ferredoxin (R08689, EC 1.17.7.1). Catalysed by (E)-4-hydroxy-3-methylbut-2-enyl-diphosphate synthase: ispG (AFE_1933). Alternatively: 1-Hydroxy-2-methyl-2-butenyl 4-diphosphate + H2O + Oxidized flavodoxin <=> 2-C-Methyl-D-erythritol 2,4-cyclodiphosphate + Reduced flavodoxin (R10859, EC 1.17.7.3). Catalysed by (E)-4-hydroxy-3-methylbut-2-enyl-diphosphate synthase: ispG.
7. 1-Hydroxy-2-methyl-2-butenyl 4-diphosphate <=> Isopentenyl diphosphate. 1-Hydroxy-2-methyl-2-butenyl 4-diphosphate + 2 Reduced ferredoxin + 2 H+ <=> Isopentenyl diphosphate + 2 Oxidized ferredoxin + H2O (R05884, EC 1.17.7.4). Catalysed by 4-hydroxy-3-methylbut-2-en-1-yl diphosphate reductase: ispH (AFE_3258).
8. Isopentenyl diphosphate <=> Dimethylallyl diphosphate. Reaction R01123. No gene is listed for this step.

Lysine biosynthesis, DAP aminotransferase pathway, aspartate => lysine (module M00527, partly present)
1. L-Aspartate <=> 4-Phospho-L-aspartate. Reaction R00480 (AFE_0407), as in step 1 of module M00018.
2. 4-Phospho-L-aspartate <=> L-Aspartate 4-semialdehyde. Reaction R02291 (asd), as in step 2 of module M00018.
3. L-Aspartate 4-semialdehyde <=> (2S,4S)-4-Hydroxy-2,3,4,5-tetrahydrodipicolinate. L-Aspartate 4-semialdehyde + Pyruvate <=> (2S,4S)-4-Hydroxy-2,3,4,5-tetrahydrodipicolinate + H2O (R10147, EC 4.3.3.7). Catalysed by 4-hydroxy-tetrahydrodipicolinate synthase: dapA (AFE_2358).
4. (2S,4S)-4-Hydroxy-2,3,4,5-tetrahydrodipicolinate <=> 2,3,4,5-Tetrahydrodipicolinate. 2,3,4,5-Tetrahydrodipicolinate + NAD+ + H2O <=> (2S,4S)-4-Hydroxy-2,3,4,5-tetrahydrodipicolinate + NADH + H+ (R04198, EC 1.17.1.8). Catalysed by 4-hydroxy-tetrahydrodipicolinate reductase: dapB (AFE_2663). Alternatively: 2,3,4,5-Tetrahydrodipicolinate + NADP+ + H2O <=> (2S,4S)-4-Hydroxy-2,3,4,5-tetrahydrodipicolinate + NADPH + H+ (R04199, EC 1.17.1.8). Catalysed by 4-hydroxy-tetrahydrodipicolinate reductase: dapB.
5. 2,3,4,5-Tetrahydrodipicolinate <=> LL-2,6-Diaminoheptanedioate. Reaction R07613. No gene is listed for this step.
6. LL-2,6-Diaminoheptanedioate <=> meso-2,6-Diaminoheptanedioate (R02735, EC 5.1.1.7). Catalysed by diaminopimelate epimerase: dapF (AFE_2743).
7. meso-2,6-Diaminoheptanedioate <=> L-Lysine. meso-2,6-Diaminoheptanedioate <=> L-Lysine + CO2 (R00451, EC 4.1.1.20). Catalysed by diaminopimelate decarboxylase: lysA (AFE_3279).

Trehalose biosynthesis, D-glucose-1P => trehalose (module M00565, partly present)
1. D-Glucose 1-phosphate <=> ADP-glucose. ATP + D-Glucose 1-phosphate <=> Diphosphate + ADP-glucose (R00948, EC 2.7.7.27). Catalysed by glucose-1-phosphate adenylyltransferase: glgC (AFE_2838).
2. ADP-glucose <=> Amylose. ADP-glucose + Amylose <=> ADP + Amylose (R02421, EC 2.4.1.21). Catalysed by starch synthase: glgA (AFE_2678).
3. Amylose <=> Starch (R02110, EC 2.4.1.18). Catalysed by 1,4-alpha-glucan branching enzyme: glgB (AFE_2836).
4. Starch <=> Maltodextrin. Reaction R11261. No gene is listed for this step.
5. Maltodextrin <=> 1-alpha-D-[(1->4)-alpha-D-Glucosyl](n-1)-alpha-D-glucopyranoside (R01824, EC 5.4.99.15). Catalysed by (1->4)-alpha-D-glucan 1-alpha-D-glucosylmutase: AFE_2081.
6. 1-alpha-D-[(1->4)-alpha-D-Glucosyl](n-1)-alpha-D-glucopyranoside <=> alpha,alpha-Trehalose. 1-alpha-D-[(1->4)-alpha-D-Glucosyl](n-1)-alpha-D-glucopyranoside + H2O <=> alpha,alpha-Trehalose + Maltodextrin (R11256, EC 3.2.1.141). Catalysed by maltooligosyltrehalose trehalohydrolase: AFE_2082.

Ornithine-ammonia cycle (module M00978, partly present)
1. Ammonia <=> L-Glutamine. ATP + L-Glutamate + Ammonia <=> ADP + Orthophosphate + L-Glutamine (R00253, EC 6.3.1.2). Catalysed by glutamine synthetase: glnA (AFE_0466).
2. L-Glutamine <=> Carbamoyl phosphate. 2 ATP + L-Glutamine + HCO3- + H2O <=> 2 ADP + Orthophosphate + L-Glutamate + Carbamoyl phosphate (R00575, EC 6.3.5.5). Catalysed by carbamoyl-phosphate synthase large subunit: carB (AFE_0639); carbamoyl-phosphate synthase small subunit: carA (AFE_0640).
3. Carbamoyl phosphate <=> L-Citrulline. Carbamoyl phosphate + L-Ornithine <=> Orthophosphate + L-Citrulline (R01398, EC 2.1.3.3). Catalysed by ornithine carbamoyltransferase: argF (AFE_0405).
4. L-Citrulline <=> N-(L-Arginino)succinate. ATP + L-Citrulline + L-Aspartate <=> AMP + Diphosphate + N-(L-Arginino)succinate (R01954, EC 6.3.4.5). Catalysed by argininosuccinate synthase: argG (AFE_0404).
5. N-(L-Arginino)succinate <=> L-Arginine. N-(L-Arginino)succinate <=> Fumarate + L-Arginine (R01086, EC 4.3.2.1). Catalysed by argininosuccinate lyase: argH (AFE_3277).
6. L-Arginine <=> CO2 + Ammonia. Reaction R13308. No gene is listed for this step.

Glyoxylate cycle (module M00012, partly present)
1. Acetyl-CoA + Oxaloacetate <=> Citrate. Citrate + CoA <=> Acetyl-CoA + H2O + Oxaloacetate (R00351, EC 2.3.3.1, 2.3.3.5). Catalysed by citrate synthase: citZ (AFE_3065).
2. Citrate <=> cis-Aconitate. Citrate <=> cis-Aconitate + H2O (R01325, EC 4.2.1.3). Catalysed by aconitate hydratase: AFE_0423.
3. cis-Aconitate <=> Isocitrate. Isocitrate <=> cis-Aconitate + H2O (R01900, EC 4.2.1.3). Catalysed by aconitate hydratase: AFE_0423.
4. Isocitrate <=> Glyoxylate. Reaction R00479. No gene is listed for this step.
5. Acetyl-CoA + Glyoxylate => (S)-Malate. Reaction R00472 or R00473 then R10612. No gene is listed for this step.
6. (S)-Malate <=> Oxaloacetate. (S)-Malate + NAD+ <=> Oxaloacetate + NADH + H+ (R00342, EC 1.1.1.37). Catalysed by malate dehydrogenase: AFE_3000.

Pantothenate biosynthesis, valine/L-aspartate => pantothenate (module M00119, partly present)
1. L-Valine <=> 3-Methyl-2-oxobutanoic acid. Reaction R01214 (ilvE), as in step 5 of module M00019.
2. 3-Methyl-2-oxobutanoic acid <=> 2-Dehydropantoate. 5,10-Methylenetetrahydrofolate + 3-Methyl-2-oxobutanoic acid + H2O <=> Tetrahydrofolate + 2-Dehydropantoate (R01226, EC 2.1.2.11). Catalysed by 3-methyl-2-oxobutanoate hydroxymethyltransferase: panB (AFE_1771).
3. 2-Dehydropantoate <=> (R)-Pantoate. Reaction R02472. No gene is listed for this step.
4. New starting compound: L-Aspartate <=> beta-Alanine. L-Aspartate <=> beta-Alanine + CO2 (R00489, EC 4.1.1.11). Catalysed by aspartate 1-decarboxylase: panD (AFE_3089).
5. (R)-Pantoate + beta-Alanine <=> Pantothenate. ATP + (R)-Pantoate + beta-Alanine <=> AMP + Diphosphate + Pantothenate (R02473, EC 6.3.2.1). Catalysed by pantoate--beta-alanine ligase: panC (AFE_1770).

C10-C20 isoprenoid biosynthesis, bacteria (module M00364, partly present)
1. Dimethylallyl diphosphate + Isopentenyl diphosphate <=> Geranyl diphosphate. Dimethylallyl diphosphate + Isopentenyl diphosphate <=> Diphosphate + Geranyl diphosphate (R01658, EC 2.5.1.1). Catalysed by farnesyl diphosphate synthase: ispA (AFE_1975).
2. Geranyl diphosphate + Isopentenyl diphosphate <=> trans,trans-Farnesyl diphosphate. Geranyl diphosphate + Isopentenyl diphosphate <=> Diphosphate + trans,trans-Farnesyl diphosphate (R02003, EC 2.5.1.10). Catalysed by farnesyl diphosphate synthase: ispA.
3. trans,trans-Farnesyl diphosphate + Isopentenyl diphosphate <=> Geranylgeranyl diphosphate. Reaction R02061. No gene is listed for this step.

Further reactions
  trans,trans-Farnesyl diphosphate <=> Presqualene diphosphate. 2 trans,trans-Farnesyl diphosphate <=> Diphosphate + Presqualene diphosphate (R00702, EC 2.5.1.96). Catalysed by 4,4'-diapophytoene synthase: AFE_2125.
  trans-Anhydromevalonate 5-phosphate <=> Isopentenyl phosphate. trans-Anhydromevalonate 5-phosphate <=> Isopentenyl phosphate + CO2 (R12895, EC 4.1.1.126). Catalysed by flavin prenyltransferase: AFE_0647.
  D-Ribulose 1,5-bisphosphate <=> 2-Phosphoglycolate + 3-Phospho-D-glycerate. D-Ribulose 1,5-bisphosphate + Oxygen <=> 3-Phospho-D-glycerate + 2-Phosphoglycolate (R03140, EC 4.1.1.39). Catalysed by ribulose-bisphosphate carboxylase large chain: cbbL-2 (AFE_1691), cbbL2 (AFE_2155), cbbL-1 (AFE_3051); ribulose-bisphosphate carboxylase small chain: cbbS-2 (AFE_1690), cbbS-1 (AFE_3052).
  2-Phosphoglycolate <=> Glycolate. 2-Phosphoglycolate + H2O <=> Glycolate + Orthophosphate (R01334, EC 3.1.3.18). Catalysed by phosphoglycolate phosphatase: AFE_2218, gph-2 (AFE_3246).
  Glycolate + Oxygen <=> Glyoxylate + Hydrogen peroxide (R00475, EC 1.1.3.15). Catalysed by glycolate dehydrogenase FAD-linked subunit: glcD (AFE_1665); glycolate dehydrogenase FAD-binding subunit: glcE (AFE_1664); glycolate dehydrogenase iron-sulfur subunit: glcF (AFE_1663).
  Glycine <=> L-Serine. 5,10-Methylenetetrahydrofolate + Glycine + H2O <=> Tetrahydrofolate + L-Serine (R00945, EC 2.1.2.1). Catalysed by glycine hydroxymethyltransferase: glyA (AFE_0295).
  Glycine <=> Ammonia. Glycine + Tetrahydrofolate + NAD+ <=> 5,10-Methylenetetrahydrofolate + Ammonia + CO2 + NADH + H+ (R01221, EC 1.4.1.27). Catalysed by glycine cleavage system P protein (glycine dehydrogenase) subunit 1: gcvP (AFE_0981); glycine cleavage system P protein (glycine dehydrogenase) subunit 2: AFE_0982; dihydrolipoyl dehydrogenase: AFE_0958, AFE_1893, pdhC (AFE_3068); glycine cleavage system T protein (aminomethyltransferase): gcvT (AFE_0979); glycine cleavage system H protein: gcvH (AFE_0980), AFE_2547, AFE_2549, AFE_2869.
  Demethylmenaquinol <=> Menaquinol. Demethylmenaquinol + S-Adenosyl-L-methionine <=> Menaquinol + S-Adenosyl-L-homocysteine (R09736, EC 2.1.1.163). Catalysed by demethylmenaquinone methyltransferase / 2-methoxy-6-polyprenyl-1,4-benzoquinol methylase: ubiE.
  D-Fructose 6-phosphate <=> D-Mannose 6-phosphate. D-Mannose 6-phosphate <=> D-Fructose 6-phosphate (R00772, EC 5.3.1.8). Catalysed by mannose-1-phosphate guanylyltransferase / mannose-6-phosphate isomerase: AFE_1366, AFE_2960, AFE_3293.
  D-Mannose 6-phosphate <=> D-Mannose 1-phosphate (R01818, EC 5.4.2.8). Catalysed by phosphomannomutase: AFE_0943.
  D-Mannose 1-phosphate <=> GDP-mannose. GTP + D-Mannose 1-phosphate <=> Diphosphate + GDP-mannose (R00885, EC 2.7.7.13). Catalysed by mannose-1-phosphate guanylyltransferase / mannose-6-phosphate isomerase: AFE_1366, AFE_2960, AFE_3293.
  Uroporphyrinogen III <=> Precorrin 2. 2 S-Adenosyl-L-methionine + Uroporphyrinogen III <=> 2 S-Adenosyl-L-homocysteine + Precorrin 2 (R03194, EC 2.1.1.107). Catalysed by uroporphyrin-III C-methyltransferase: cobA (AFE_3126).
  Anthraniloyl-CoA <=> 2-Methylquinolin-4-ol. Anthraniloyl-CoA + 2 Malonyl-CoA <=> 2-Methylquinolin-4-ol + 3 CO2 + 3 CoA (R12049, EC 2.3.1.-). Catalysed by acyl carrier protein: AFE_0797, acpP (AFE_1909).
  Indoleglycerol phosphate <=> Indole. Indoleglycerol phosphate <=> Indole + D-Glyceraldehyde 3-phosphate (R02340, EC 4.2.1.20). Catalysed by tryptophan synthase alpha chain: trpA; tryptophan synthase beta chain: trpB.
  L-Methionine <=> S-Adenosyl-L-methionine. Orthophosphate + Diphosphate + S-Adenosyl-L-methionine <=> ATP + L-Methionine + H2O (R00177, EC 2.5.1.6). Catalysed by S-adenosylmethionine synthetase: metK (AFE_0532).
  L-Serine <=> O-Acetyl-L-serine. L-Serine + Acetyl-CoA <=> O-Acetyl-L-serine + CoA (R00586, EC 2.3.1.30). Catalysed by serine O-acetyltransferase: cysE-2 (AFE_0671), cysE-1 (AFE_1505).
